Path2Models BMID000000141573: Polycyclic aromatic hydrocarbon degradation
Organism: Burkholderia mallei (strain ATCC 23344)
8 reactions and 9 genes.
The model assigns no subsystems; reactions are grouped by the KEGG pathway of their KEGG reaction, so a group may be only a fragment of its pathway. Arrows are two-way because the pipeline did not curate directions.

- 2 H(+) + 3-carboxy-cis,cis-muconate(3-) <=> 3,4-dihydroxybenzoate + dioxygen in the intracellular. Protocatechuate:oxygen 3,4-oxidoreductase (decyclizing) (EC 1.13.11.3), encoded by BMAA0980 or BMAA0981. KEGG R01631.
- H2O + 9,10-epoxy-9,10-dihydrophenanthrene + NAD(+) <=> H(+) + NADH(2-) + phenanthrene + dioxygen in the intracellular. phenanthrene 9,10-monooxygenase (EC 1.14.13.-), encoded by BMA0355 or BMAA1689 or BMAA2001. KEGG R05653.
- H2O + 1-phenanthrol + NAD(+) <=> H(+) + NADH(2-) + phenanthrene + dioxygen in the intracellular. R05655 (EC 1.14.13.-), encoded by BMA0355 or BMAA1689 or BMAA2001. KEGG R05655.
- H2O + 1,2-epoxy-1,2-dihydrophenanthrene + NAD(+) <=> H(+) + NADH(2-) + phenanthrene + dioxygen in the intracellular. phenanthrene 1,2-monooxygenase (EC 1.14.13.-), encoded by BMA0355 or BMAA1689 or BMAA2001. KEGG R05654.
- 2 H(+) + dioxygen + acene + 2 e(-) <=> Anthracene-9,10-dihydrodiol in the intracellular. R07687 (EC 1.14.-.-), encoded by BMAA0023. KEGG R07687.
- 1-phenanthrol + CH3-R <=> L-argininium(1+) + 1-methoxyphenanthrene in the intracellular. R05657 (EC 2.1.1.-), encoded by BMA2164 or BMA3154 or BMAA0986. KEGG R05657.
- CH3-R + 1-Hydroxy-6-methoxypyrene <=> 1,6-Dimethoxypyrene + L-argininium(1+) in the intracellular. R09180 (EC 2.1.1.-), encoded by BMA2164 or BMA3154 or BMAA0986. KEGG R09180.
- H(+) + S-adenosyl-L-homocysteine + 1-Methoxypyrene <=> S-adenosyl-L-methionine + 1-Hydroxypyrene in the intracellular. R09177 (EC 2.1.1.-), encoded by BMA2164 or BMA3154 or BMAA0986. KEGG R09177.

Genes: BMAA0980, BMAA0981, BMA0355, BMAA1689, BMAA2001, BMA2164, BMA3154, BMAA0986, BMAA0023